Valine, leucine and isoleucine biosynthesis in Bordetella pertussis
Subsystem of 520.1019 (emmamglass/ProbioticsAndWomensHealth), a genome-scale metabolic model of Bordetella pertussis. It holds 17 reactions and 25 genes.
The model file names no subsystems; reactions are grouped by the subsystem or pathway that their identifiers have in BiGG, VMH, KEGG or MetaCyc, so a group may be only a fragment of its pathway.
Identifiers like bpe:BP0773 are KEGG genes, often of other species, which seem to stand in for this genome's matching genes.

1. (S)-2-acetolactate pyruvate-lyase (carboxylating) (rxn30334_c), EC 2.2.1.6, 4.1.3.18
   2 Pyruvate + H+ => CO2 + (2S)-2-hydroxy-2-methyl-3-oxobutanoate  (cytosol)
   Genes: bpe:BP0773 or bpe:BP0789 or bpe:BP0790 or bpe:BP0467 or bpe:BP1535 or bpe:BP1538 or bpe:BP1860 or rub:GBA63_11955 or bpa:BPP0829 or bbh:BN112_4593 or bpe:BP0784 or ssy:SLG_27660

2. (R)-2,3-Dihydroxy-3-methylbutanoate:NADP+ oxidoreductase (isomerizing) (rxn35351_c), EC 1.1.1.86
   NADPH + H+ + (2S)-2-hydroxy-2-methyl-3-oxobutanoate <=> NADP + (2R)-2,3-dihydroxy-3-methylbutanoate  (cytosol)
   Genes: bpe:BP0791

3. (R)-2,3-Dihydroxy-3-methylbutanoate hydro-lyase (rxn35527_c), EC 4.2.1.9
   (2R)-2,3-dihydroxy-3-methylbutanoate => H2O + 3-Methyl-2-oxobutanoate  (cytosol)
   Genes: bpe:BP3043 or bpe:BP0289

4. 2-Isopropylmalate Synthase (rxn30151_c), EC 2.3.3.13, 4.1.3.12
   H2O + Acetyl-CoA + 3-Methyl-2-oxobutanoate => CoA + H+ + 2-Isopropylmalate  (cytosol)
   Genes: bpe:BP0131 or bpc:BPTD_0245

5. Isopropylmalate Isomerase (rxn27543_c), EC 4.2.1.33
   2-Isopropylmalate <=> 2-Isopropylmaleate + H2O  (cytosol)
   Genes: bpar:BN117_2591 or bbh:BN112_0619 or bpe:BP1482 or bpe:BP1356 or byi:BYI23_C007250 or bpe:BP1481

6. Isopropylmalate Isomerase (rxn33015_c), EC 4.2.1.33
   3-Isopropylmalate <=> H2O + 2-Isopropylmaleate  (cytosol)
   Genes: bpar:BN117_2591 or bbh:BN112_0619 or bpe:BP1482 or bpe:BP1356 or byi:BYI23_C007250 or bpe:BP1481

7. Valine--Pyruvate Aminotransferase (rxn29946_c), EC 2.6.1.66
   Pyruvate + L-Valine <=> L-Alanine + 3-Methyl-2-oxobutanoate  (cytosol)
   Genes: lhk:LHK_02491

8. (S)-2-Acetolactate methylmutase (rxn32500_c), EC 1.1.1.86, 5.4.99.3
   (2S)-2-hydroxy-2-methyl-3-oxobutanoate <=> 2-Oxo-3-hydroxyisovalerate  (cytosol)
   Genes: bpe:BP0791

9. (R)-2,3-Dihydroxy-3-methylbutanoate:NADP+ oxidoreductase (rxn31783_c), EC 1.1.1.86
   NADP + 2,3-Dihydroxy-isovalerate <=> NADPH + H+ + 2-Oxo-3-hydroxyisovalerate  (cytosol)
   Genes: bpe:BP0791

10. (R)-2-Methylmalate Hydro-Lyase (rxn32196_c), EC 4.2.1.35
   D-Citramalate <=> H2O + Citraconate  (cytosol)
   Genes: bpar:BN117_2591 or bbh:BN112_0619 or bpe:BP1482 or bpe:BP1356 or byi:BYI23_C007250 or bpe:BP1481

11. 2-methylmaleate hydratase (rxn33387_c)
   Citraconate + H2O <=> D-erythro-3-Methylmalate  (cytosol)
   Genes: bpar:BN117_2591 or bbh:BN112_0619 or bpe:BP1482 or bpe:BP1356 or byi:BYI23_C007250 or bpe:BP1481

12. (2R,3S)-3-methylmalate:NAD+ oxidoreductase (rxn32091_c), EC 1.1.1.85
   NAD + D-erythro-3-Methylmalate => NADH + CO2 + 2-Oxobutyrate  (cytosol)
   Genes: bpe:BP1483

13. Acetolactate Synthase (rxn27667_c), EC 2.2.1.6
   Pyruvate + H+ + 2-Oxobutyrate <=> CO2 + 2-Aceto-2-hydroxybutanoate  (cytosol)
   Genes: bpe:BP0773 or bpe:BP0789 or bpe:BP0790 or bpe:BP0467 or bpe:BP1535 or bpe:BP1538 or bpe:BP1860 or rub:GBA63_11955 or bpa:BPP0829 or bbh:BN112_4593 or bpe:BP0784 or ssy:SLG_27660

14. (S)-2-Aceto-2-hydroxybutanoate:NADP+ oxidoreductase (isomerizing) (rxn32798_c), EC 1.1.1.86, 5.4.99.3
   2-Aceto-2-hydroxybutanoate <=> (R)-3-Hydroxy-3-methyl-2-oxopentanoate  (cytosol)
   Genes: bpe:BP0791

15. (R)-2,3-Dihydroxy-3-methylpentanoate:NADP+ oxidoreductase (rxn31982_c), EC 1.1.1.86
   NADP + 2,3-Dihydroxy-3-methylvalerate <=> NADPH + H+ + (R)-3-Hydroxy-3-methyl-2-oxopentanoate  (cytosol)
   Genes: bpe:BP0791

16. Dihydroxy-Acid Dehydratase (rxn27818_c), EC 4.2.1.9
   2,3-Dihydroxy-3-methylvalerate => H2O + 3MOP  (cytosol)
   Genes: bpe:BP3043 or bpe:BP0289

17. (2R,3S)-3-isopropylmalate:NAD+ oxidoreductase (rxn37956_c), EC 1.1.1.85
   NAD + 3-Isopropylmalate <=> 2-isopropyl-3-oxosuccinate + NADH + H+  (cytosol)
   Genes: bpe:BP1483

Genes: bpe:BP0773, bpe:BP0789, bpe:BP0790, bpe:BP0467, bpe:BP1535, bpe:BP1538, bpe:BP1860, rub:GBA63_11955, bpa:BPP0829, bbh:BN112_4593, bpe:BP0784, ssy:SLG_27660, bpar:BN117_2591, bbh:BN112_0619, bpe:BP1482, bpe:BP1356, byi:BYI23_C007250, bpe:BP1481, bpe:BP0131, bpc:BPTD_0245, bpe:BP3043, bpe:BP0289, bpe:BP1483, lhk:LHK_02491, bpe:BP0791